One subsystem of Lactobacillus plantarum strain SRCM101060 (Tjmoutinho/Lactobacillus), a genome-scale metabolic model of Lactiplantibacillus plantarum: 14 reactions and 16 genes.
The model file names no subsystems; reactions are grouped by the subsystem or pathway that their identifiers have in BiGG, VMH, KEGG or MetaCyc, so a group may be only a fragment of its pathway.

1. CDP-3,6-dideoxy-D-glucose 2-epimerase, EC 5.1.3.10
   CDPparatose ⇌ CDPtyvelose  (cytosol)
   Genes: 1590_._268_._peg_._969

2. N-Acetyl-D-glucosamine-6-phosphate amidohydrolase, EC 3.5.1.25
   H2O + N-Acetyl-D-glucosamine 6-phosphate ⇌ Acetate + D-Glucosamine phosphate  (cytosol)
   Genes: 1590_._268_._peg_._1018

3. D-glucosamine-6-phosphate aminohydrolase (ketol isomerizing), EC 3.5.99.6
   H2O + D-Glucosamine phosphate → NH3 + D-fructose-6-phosphate  (cytosol)
   Genes: 1590_._268_._peg_._1163

4. D-Glucosamine 1-phosphate 1,6-phosphomutase, EC 5.4.2.10
   D-Glucosamine1-phosphate ⇌ D-Glucosamine phosphate  (cytosol)
   Genes: 1590_._268_._peg_._894

5. N-Acetyl-D-glucosamine 6-phosphate 2-epimerase, EC 5.1.3.9
   N-Acetyl-D-glucosamine 6-phosphate ⇌ N-Acetylmannosamine 6-phosphate  (cytosol)
   Genes: 1590_._268_._peg_._798

6. ATP:N-acyl-D-mannosamine 6-phosphotransferase, EC 2.7.1.60
   ATP + N-Acetyl-D-mannosamine ⇌ ADP + H+ + N-Acetylmannosamine 6-phosphate  (cytosol)
   Genes: 1590_._268_._peg_._2031

7. UDP-N-acetylmuramate:NADP+ oxidoreductase, EC 1.1.1.158, 1.3.1.98
   NADP + UDP-MurNAc ⇌ NADPH + H+ + UDP-N-acetylglucosamine enolpyruvate  (cytosol)
   Genes: 1590_._268_._peg_._900

8. Phosphoenolpyruvate:UDP-N-acetyl-D-glucosamine 1-carboxyvinyl-transferase, EC 2.5.1.7
   UDP-N-acetylglucosamine + Phosphoenolpyruvate ⇌ Phosphate + UDP-N-acetylglucosamine enolpyruvate  (cytosol)
   Genes: 1590_._268_._peg_._1759 or 1590_._268_._peg_._589

9. Acetyl-CoA:D-glucosamine-1-phosphate N-acetyltransferase, EC 2.3.1.157
   Acetyl-CoA + D-Glucosamine1-phosphate → CoA + H+ + N-Acetyl-D-glucosamine1-phosphate  (cytosol)
   Genes: 1590_._268_._peg_._571 and 1590_._268_._peg_._571

10. UTP:N-acetyl-alpha-D-glucosamine-1-phosphate uridylyltransferase, EC 2.7.7.23
   UTP + N-Acetyl-D-glucosamine1-phosphate ⇌ PPi + UDP-N-acetylglucosamine  (cytosol)
   Genes: (1590_._268_._peg_._571 and 1590_._268_._peg_._571) or (1590_._268_._peg_._2450 or 1590_._268_._peg_._56)

11. UDP-N-acetyl-D-glucosamine 2-epimerase, EC 3.2.1.183, 5.1.3.14
   H2O + UDP-N-acetylglucosamine → UDP + N-Acetyl-D-mannosamine  (cytosol)
   Genes: 1590_._268_._peg_._969

12. UDP-N-acetyl-D-glucosamine 4-epimerase, EC 5.1.3.2, 5.1.3.7
   UDP-N-acetylglucosamine ⇌ UDP-N-acetyl-D-galactosamine  (cytosol)
   Genes: 1590_._268_._peg_._1088 or 1590_._268_._peg_._1580 or 1590_._268_._peg_._741

13. UDP-N-acetyl-D-glucosamine 2-epimerase, EC 5.1.3.14
   UDP-N-acetylglucosamine ⇌ UDP-N-acetyl-D-mannosamine  (cytosol)
   Genes: 1590_._268_._peg_._969

14. ATP:D-galacturonate 1-phosphotransferase, EC 2.7.1.44
   ATP + D-Galacturonate ⇌ ADP + H+ + D-Galacturonate 1-phosphate  (cytosol)
   Genes: 1590_._268_._peg_._2824

Genes: 1590_._268_._peg_._969, 1590_._268_._peg_._1088, 1590_._268_._peg_._1580, 1590_._268_._peg_._741, 1590_._268_._peg_._1018, 1590_._268_._peg_._2031, 1590_._268_._peg_._1163, 1590_._268_._peg_._798, 1590_._268_._peg_._900, 1590_._268_._peg_._1759, 1590_._268_._peg_._589, 1590_._268_._peg_._571, 1590_._268_._peg_._2824, 1590_._268_._peg_._894, 1590_._268_._peg_._2450, 1590_._268_._peg_._56

Subsystem: Amino sugar and nucleotide sugar metabolism